Rectum.out.p_ctg.gfa.seq.fa.len.circular.fa.058 (ParkinsonLab/ChickenGIT_modeling): glucosylglycerol biosynthesis
Organism: an organism or community that the file does not name
7 reactions and 2 genes.

1. sn-Glycerol-3-phosphate:NAD+ 2-oxidoreductase, EC 1.1.1.94
   H+ + NADH + Glycerone-phosphate -> NAD + Glycerol-3-phosphate  (cytosol)
   Genes: Rectum_out_p_ctg_gfa_seq_fa_len_circular_580674_581654
   KEGG R00842; MetaNetX MNXR99876

2. sn-Glycerol-3-phosphate:NADP+ 2-oxidoreductase, EC 1.1.1.94
   H+ + NADPH + Glycerone-phosphate -> NADP + Glycerol-3-phosphate  (cytosol)
   Genes: Rectum_out_p_ctg_gfa_seq_fa_len_circular_580674_581654
   KEGG R00844; MetaNetX MNXR99877

3. alpha-D-Glucose 1-phosphate 1,6-phosphomutase, EC 5.4.2.2, 2.7.5.1
   Glucose-1-phosphate <-> D-glucose-6-phosphate  (cytosol)
   Genes: Rectum_out_p_ctg_gfa_seq_fa_len_circular_1688888_1690414
   KEGG R08639; MetaNetX MNXR102548

4. D-Ribose 1,5-phosphomutase, EC 5.4.2.2, 2.7.5.1
   Ribose 1-phosphate <-> ribose-5-phosphate  (cytosol)
   Genes: Rectum_out_p_ctg_gfa_seq_fa_len_circular_1688888_1690414
   MetaNetX MNXR106810

5. alpha-D-Hexose 1-phosphate 1,6-phosphomutase, EC 5.4.2.2, 2.7.5.1
   alpha-D-Hexose 1-phosphate <-> alpha-D-Hexose 6-phosphate  (cytosol)
   Genes: Rectum_out_p_ctg_gfa_seq_fa_len_circular_1688888_1690414
   KEGG R03319; MetaNetX MNXR108091

6. alpha-D-glucose 1,6-phosphomutase, EC 5.4.2.2, 2.7.5.1
   Glucose-1-phosphate <-> beta-D-Glucose 6-phosphate  (cytosol)
   Genes: Rectum_out_p_ctg_gfa_seq_fa_len_circular_1688888_1690414

7. D-Ribose 1,5-phosphomutase, EC 5.4.2.2, 2.7.5.1
   Ribose 1-phosphate <-> alpha-D-Ribose 5-phosphate  (cytosol)
   Genes: Rectum_out_p_ctg_gfa_seq_fa_len_circular_1688888_1690414